997890.6 (emmamglass/PATHGENN): Fatty acid biosynthesis
Organism: Bacteroides uniformis CL03T12C37
43 reactions and 23 genes.
The model file names no subsystems; reactions are grouped by the subsystem or pathway that their identifiers have in BiGG, VMH, KEGG or MetaCyc, so a group may be only a fragment of its pathway.
Identifiers like cdy:F3K33_18190 are KEGG genes, often of other species, which seem to stand in for this genome's matching genes.

reaction | equation | compartment | EC | gene rule | PMID
Acyl-Coenzyme A Ligase | Palmitate + ATP + CoA -> Palmitoyl-CoA + PPi + AMP + H+ | cytosol | 6.2.1.3 | cdy:F3K33_18190 or bun:Bun01g_04280 or bgm:CAL15_20670 or bun:Bun01g_23340 or aft:BBF96_00915 or bun:Bun01g_28650 or bun:Bun01g_00100 or bli:BL01325 or cbe:Cbei_0254 | -
Fatty-Acid Synthase | (R)-3-Hydroxyoctanoyl-[acyl-carrier protein] <-> (2E)-Octenoyl-[acp] + H2O | cytosol | 2.3.1.85, 2.3.1.86, 4.2.1.58 | bun:Bun01g_16620 | -
Enoyl-[Acyl-Carrier-Protein] Reductase (Nadph) (N-C8:0) | NADPH + H+ + (2E)-Octenoyl-[acp] <-> NADP + Octanoyl-ACP | cytosol | 1.3.1.10, 1.3.1.39, 2.3.1.85 | bun:Bun01g_15920 | -
Fatty-Acyl-Acp Hydrolase (N-C8:0) | H2O + Octanoyl-ACP <-> octanoate + H+ + ACP | cytosol | 3.1.2.-, 3.1.2.14 | bun:Bun01g_37750 | -
Fatty-Acyl-Acp Hydrolase (N-C10:0) | Decanoyl-ACP + H2O <-> Decanoate + H+ + ACP | cytosol | 3.1.2.-, 3.1.2.14 | bun:Bun01g_37750 | -
3.1.2.21-RXN | Dodecanoyl-ACP + H2O <-> ddca + H+ + ACP | cytosol | 3.1.2.14, 3.1.2.21 | bun:Bun01g_37750 | -
FabD | Malonyl-CoA + H+ + ACP <-> Malonyl-acyl-carrierprotein- + CoA | cytosol | 2.3.1.39, 2.3.1.85, 2.3.1.86 | bun:Bun01g_27360 | -
3-oxo-hexanoyl-[acyl-carrier protein] synthase | Butyryl-ACP + Malonyl-acyl-carrierprotein- <-> CO2 + 3-Oxohexanoyl-[acp] + ACP | cytosol | 2.3.1.179, 2.3.1.180, 2.3.1.41 | bun:Bun01g_09700 | -
3-Hydroxyhexanoyl-[Acyl-Carrier Protein] Reductase | NADP + D-3-Hydroxyhexanoyl-[acp] <-> 3-Oxohexanoyl-[acp] + NADPH | cytosol | 1.1.1.100, 2.3.1.85, 2.3.1.86 | bdh:GV66_11465 or mpz:Marpi_0090 or bun:Bun01g_12090 or enf:AKI40_1976 or tap:GZ22_16885 or mtt:Ftrac_3635 | -
3-oxoacyl-[acyl-carrier-protein] synthase | Myristoyl-ACP + Malonyl-acyl-carrierprotein- <-> CO2 + 3-oxohexadecanoyl-acp + ACP | cytosol | 2.3.1.179, 2.3.1.180, 2.3.1.41 | bun:Bun01g_09700 | -
(3R)-3-Hydroxypalmitoyl-[acyl-carrier-protein]:NADP+ oxidoreductase | NADP + 2 H+ + R-3-hydroxypalmitoyl-acyl-carrierprotein- <-> 3-oxohexadecanoyl-acp + NADPH | cytosol | 1.1.1.100, 2.3.1.85, 2.3.1.86 | bdh:GV66_11465 or mpz:Marpi_0090 or bun:Bun01g_12090 or enf:AKI40_1976 or tap:GZ22_16885 or mtt:Ftrac_3635 | -
3-oxo-decanoyl-[acyl-carrier protein] synthase | Octanoyl-ACP + Malonyl-acyl-carrierprotein- <-> CO2 + 3-oxodecanoyl-acp + ACP | cytosol | 2.3.1.179, 2.3.1.180, 2.3.1.41 | bun:Bun01g_09700 | -
(3R)-3-Hydroxydecanoyl-[acyl-carrier-protein]:NADP+ oxidoreductase | NADP + (R)-3-Hydroxydecanoyl-[acyl-carrier protein] <-> 3-oxodecanoyl-acp + NADPH + H+ | cytosol | 1.1.1.100, 2.3.1.85, 2.3.1.86 | bdh:GV66_11465 or mpz:Marpi_0090 or bun:Bun01g_12090 or enf:AKI40_1976 or tap:GZ22_16885 or mtt:Ftrac_3635 | -
Beta-Ketoacyl-Acp Synthetase | Dodecanoyl-ACP + Malonyl-acyl-carrierprotein- <-> CO2 + 3-oxotetradecanoyl-acp + ACP | cytosol | 2.3.1.179, 2.3.1.180, 2.3.1.41 | bun:Bun01g_09700 | -
3-Oxo-Meristoyl-[Acyl-Carrier Protein] Reductase | NADP + HMA <-> 3-oxotetradecanoyl-acp + NADPH | cytosol | 1.1.1.100, 2.3.1.85, 2.3.1.86 | bdh:GV66_11465 or mpz:Marpi_0090 or bun:Bun01g_12090 or enf:AKI40_1976 or tap:GZ22_16885 or mtt:Ftrac_3635 | -
3-oxo-octanoyl-[acyl-carrier protein] synthase | H+ + Hexanoyl-ACP + Malonyl-acyl-carrierprotein- <-> CO2 + 3-oxooctanoyl-acp + ACP | cytosol | 2.3.1.179, 2.3.1.180, 2.3.1.41 | bun:Bun01g_09700 | -
(3R)-3-Hydroxyoctanoyl-[acyl-carrier-protein]:NADP+ oxidoreductase | NADP + (R)-3-Hydroxyoctanoyl-[acyl-carrier protein] <-> 3-oxooctanoyl-acp + NADPH + H+ | cytosol | 1.1.1.100, 2.3.1.85, 2.3.1.86 | bdh:GV66_11465 or mpz:Marpi_0090 or bun:Bun01g_12090 or enf:AKI40_1976 or tap:GZ22_16885 or mtt:Ftrac_3635 | -
Acetoacetyl-[Acyl-Carrier Protein] Synthase | Acetyl-ACP + Malonyl-acyl-carrierprotein- <-> CO2 + Acetoacetyl-ACP + ACP | cytosol | 2.3.1.179, 2.3.1.180, 2.3.1.41 | bun:Bun01g_09700 | -
(3R)-3-Hydroxybutanoyl-[acyl-carrier protein]:NADP+ oxidoreductase | NADP + (R)-3-Hydroxybutanoyl-[acyl-carrier protein] <-> Acetoacetyl-ACP + NADPH | cytosol | 1.1.1.100, 2.3.1.85, 2.3.1.86 | bdh:GV66_11465 or mpz:Marpi_0090 or bun:Bun01g_12090 or enf:AKI40_1976 or tap:GZ22_16885 or mtt:Ftrac_3635 | -
3-oxo-dodecanoyl-[acyl-carrier protein] synthase | Decanoyl-ACP + Malonyl-acyl-carrierprotein- <-> CO2 + 3-oxododecanoyl-acp + ACP | cytosol | 2.3.1.179, 2.3.1.180, 2.3.1.41 | bun:Bun01g_09700 | -
3-Oxo-Dodecanoyl-[Acyl-Carrier Protein] Reductase | NADP + D-3-Hydroxydodecanoyl-[acp] <-> 3-oxododecanoyl-acp + NADPH | cytosol | 1.1.1.100, 2.3.1.85, 2.3.1.86 | bdh:GV66_11465 or mpz:Marpi_0090 or bun:Bun01g_12090 or enf:AKI40_1976 or tap:GZ22_16885 or mtt:Ftrac_3635 | -
3-Oxoacyl-[Acyl-Carrier-Protein] Synthase Homolog | H+ + hexadecanoyl-acp + Malonyl-acyl-carrierprotein- <-> 3-Oxostearoyl-[acp] + CO2 + ACP | cytosol | 2.3.1.-, 2.3.1.179, 2.3.1.41 | bun:Bun01g_09700 | -
acetyl-CoA:[acyl-carrier-protein] S-acetyltransferase | Acetyl-CoA + ACP -> CoA + Acetyl-ACP | cytosol | 2.3.1.179, 2.3.1.180, 2.3.1.38 | - | -
Trans Oct-2-Enoyl-[Acp] Reductase | NAD + Octanoyl-ACP <-> NADH + H+ + (2E)-Octenoyl-[acp] | cytosol | 1.3.1.9, 2.3.1.86 | bun:Bun01g_15920 or stk:STP_0206 or bun:Bun01g_30510 | -
Fatty-Acid Synthase | D-3-Hydroxyhexanoyl-[acp] <-> (2E)-Hexenoyl-[acp] + H2O | cytosol | 2.3.1.85, 2.3.1.86, 4.2.1.58 | bun:Bun01g_16620 | -
Enoyl-[Acyl-Carrier-Protein] Reductase (Nadph) (N-C6:0) | NADPH + H+ + (2E)-Hexenoyl-[acp] <-> Hexanoyl-ACP + NADP | cytosol | 1.3.1.10, 1.3.1.39, 2.3.1.85 | bun:Bun01g_15920 | -
Trans Hex-2-Enoyl-[Acp]-Reductase | NAD + Hexanoyl-ACP <-> NADH + H+ + (2E)-Hexenoyl-[acp] | cytosol | 1.3.1.9, 2.3.1.86 | bun:Bun01g_15920 or stk:STP_0206 or bun:Bun01g_30510 | -
Fatty-Acid Synthase | (R)-3-Hydroxydecanoyl-[acyl-carrier protein] <-> (2E)-Decenoyl-[acp] + H2O + H+ | cytosol | 2.3.1.85, 2.3.1.86, 4.2.1.58 | bun:Bun01g_16620 | -
2enoyl-acp reductase (c10:0) | NAD + Decanoyl-ACP <-> NADH + 2 H+ + (2E)-Decenoyl-[acp] | cytosol | 1.3.1.9, 2.3.1.86 | bun:Bun01g_15920 or stk:STP_0206 or bun:Bun01g_30510 | -
Enoyl-[Acyl-Carrier-Protein] Reductase (Nadph) (N-C10:0) | NADPH + 2 H+ + (2E)-Decenoyl-[acp] <-> NADP + Decanoyl-ACP | cytosol | 1.3.1.10, 2.3.1.85 | bun:Bun01g_15920 | -
Crotonoyl-[Acyl-Carrier-Protein] Hydratase | (R)-3-Hydroxybutanoyl-[acyl-carrier protein] <-> But-2-enoyl-[acyl-carrier protein] + H2O | cytosol | 4.2.1.58 | bun:Bun01g_16620 | -
2enoyl-acp reductase (c4:0) | Butyryl-ACP + NAD <-> NADH + 2 H+ + But-2-enoyl-[acyl-carrier protein] | cytosol | 1.3.1.9, 2.3.1.86 | bun:Bun01g_15920 or stk:STP_0206 or bun:Bun01g_30510 | -
Enoyl-[Acyl-Carrier-Protein] Reductase (Nadph) (N-C4:0) | NADPH + 2 H+ + But-2-enoyl-[acyl-carrier protein] <-> NADP + Butyryl-ACP | cytosol | 1.3.1.10 | bun:Bun01g_15920 | -
Fatty-Acid Synthase | D-3-Hydroxydodecanoyl-[acp] <-> (2E)-Dodecenoyl-[acp] + H2O | cytosol | 2.3.1.85, 2.3.1.86, 4.2.1.58 | bun:Bun01g_16620 | -
Trans Dodec-2-Enoyl-[Acp] Reductase | NAD + Dodecanoyl-ACP <-> NADH + 2 H+ + (2E)-Dodecenoyl-[acp] | cytosol | 1.3.1.9, 2.3.1.86 | bun:Bun01g_15920 or stk:STP_0206 or bun:Bun01g_30510 | -
Enoyl-[Acyl-Carrier-Protein] Reductase (Nadph) (N-C12:0) | NADPH + 2 H+ + (2E)-Dodecenoyl-[acp] <-> NADP + Dodecanoyl-ACP | cytosol | 1.3.1.10, 1.3.1.39, 2.3.1.85 | bun:Bun01g_15920 | -
Fatty-Acid Synthase | HMA <-> (2E)-Tetradecenoyl-[acp] + H2O | cytosol | 2.3.1.85, 2.3.1.86, 4.2.1.59 | bun:Bun01g_16620 | -
C-acyltransferase(decarboxylating, oxoacyl- and enoyl-reducing) | NAD + Myristoyl-ACP <-> NADH + 2 H+ + (2E)-Tetradecenoyl-[acp] | cytosol | 1.3.1.9, 2.3.1.86 | bun:Bun01g_15920 or stk:STP_0206 or bun:Bun01g_30510 | -
C-acyltransferase(decarboxylating, oxoacyl- and enoyl-reducing and | NADP + Myristoyl-ACP <-> NADPH + 2 H+ + (2E)-Tetradecenoyl-[acp] | cytosol | 1.3.1.10, 2.3.1.85 | bun:Bun01g_15920 | -
Fatty-Acid Synthase | R-3-hydroxypalmitoyl-acyl-carrierprotein- + 2 H+ <-> (2E)-Hexadecenoyl-[acp] + H2O | cytosol | 2.3.1.85, 2.3.1.86, 4.2.1.61 | bun:Bun01g_16620 | -
Hexadecanoyl-[Acyl-Carrier Protein:Malonyl-Coa | NADPH + H+ + (2E)-Hexadecenoyl-[acp] <-> hexadecanoyl-acp + NADP | cytosol | 1.3.1.10, 2.3.1.85 | bun:Bun01g_15920 | -
2enoyl-acp reductase (c16:0) | NAD + hexadecanoyl-acp <-> NADH + H+ + (2E)-Hexadecenoyl-[acp] | cytosol | 1.3.1.9, 2.3.1.86 | bun:Bun01g_15920 or stk:STP_0206 or bun:Bun01g_30510 | -
ACCOACr | ATP + Acetyl-CoA + H2CO3 -> ADP + Phosphate + H+ + Malonyl-CoA | cytosol | 6.4.1.2 | bun:Bun01g_25630 | -